One subsystem of HOT1A3_2OrMore_nogap_model_SEED_model (wosnat/HOT1A3-model), a genome-scale metabolic model of an organism or community that the file does not name: 10 reactions and 19 genes.
The model file names no subsystems; reactions are grouped by the subsystem or pathway that their identifiers have in BiGG, VMH, KEGG or MetaCyc, so a group may be only a fragment of its pathway.

reaction | equation | compartment | EC | gene rule | PMID
2 deoxyribonucleoside diphosphate trypanothione disulfide 2 oxidoreductase | H2O + TSST + 2'-Deoxyribonucleoside diphosphate <=> TSH + Ribonucleoside diphosphate | cytosol_0 | 1.17.4.1 | ACZ81_RS10705 | -
Isocitrate:NADP+ oxidoreductase (decarboxylating) | NADP + Isocitrate <=> NADPH + CO2 + 2-Oxoglutarate | cytosol_0 | 1.1.1.42 | ACZ81_RS04740 or ACZ81_RS09200 | -
5 oxo L proline amidohydrolase ATP hydrolysing | 2 H2O + ATP + 5-Oxoproline => ADP + Phosphate + L-Glutamate + H+ | cytosol_0 | 3.5.2.9 | ACZ81_RS11195 or ACZ81_RS11200 | -
L-Glutamate:L-cysteine gamma-ligase (ADP-forming) | ATP + L-Glutamate + L-Cysteine => ADP + Phosphate + H+ + gamma-Glutamylcysteine | cytosol_0 | 6.3.2.2 | ACZ81_RS05835 | -
gamma-L-Glutamyl-L-cysteine:glycine ligase (ADP-forming) | ATP + Glycine + gamma-Glutamylcysteine => ADP + Phosphate + GSH + H+ | cytosol_0 | 6.3.2.3 | ACZ81_RS14915 | -
Glutathione:hydrogen-peroxide oxidoreductase | H2O2 + 2 GSH => 2 H2O + Oxidized glutathione | cytosol_0 | 1.11.1.9 | ACZ81_RS11035 or ACZ81_RS09940 | -
glutathione:NADP+ oxidoreductase | NADP + 2 GSH <=> NADPH + H+ + Oxidized glutathione | cytosol_0 | 1.6.4.2, 1.8.1.7 | ACZ81_RS17550 | -
glutathione gamma glutamylaminopeptidase | H2O + GSH <=> L-Glutamate + Cys-Gly | cytosol_0 | 2.3.2.2, 3.4.19.13 | ACZ81_RS02395 or ACZ81_RS01825 or ACZ81_RS11015 | -
L cysteinylglycine dipeptidase | H2O + Cys-Gly <=> Glycine + L-Cysteine | cytosol_0 | 3.4.11.1, 3.4.11.2, 3.4.11.23 | ACZ81_RS04825 or ACZ81_RS17795 or ACZ81_RS15625 or ACZ81_RS15925 or ACZ81_RS11945 or ACZ81_RS10220 | -
glutathione L amino acid 5 glutamyltransferase | GSH + L-Amino acid <=> Cys-Gly + (5-L-Glutamyl)-L-amino acid | cytosol_0 | 2.3.2.2 | ACZ81_RS02395 or ACZ81_RS11015 or ACZ81_RS01825 | -

Subsystem: Glutathione metabolism